SRR9274767.asm1 (Gibbons-Lab/2021_microbiome_course_data): Nucleotide Metabolism
Organism: an organism or community that the file does not name
31 reactions and 17 genes.
The model file names no subsystems; reactions are grouped by the subsystem or pathway that their identifiers have in BiGG, VMH, KEGG or MetaCyc, so a group may be only a fragment of its pathway.

1. Adenylate kinase (Inorganic triphosphate) (ADK2), EC 2.7.4.3
   AMP + Inorganic triphosphate ⇌ ADP + Diphosphate  (cytosol)
   Genes: k141_334_8

2. Adenylate kinase (Inorganic triphosphate) (ADK2_1)
   AMP + Inorganic triphosphate ⇌ ADP + Diphosphate  (cytosol)
   Genes: k141_334_8

3. NCAIR synthetase and NCAIR mutase (AIRC4)
   5-amino-1-(5-phospho-D-ribosyl)imidazole + ATP + Bicarbonate → 5-amino-1-(5-phospho-D-ribosyl)imidazole-4-carboxylate + ADP + H+ + Phosphate  (cytosol)
   Genes: k141_2373_2

4. Aspartate carbamoyltransferase (ASPCT_2)
   L-Aspartate + Carbamoyl phosphate → N-Carbamoyl-L-aspartate + H+ + Phosphate  (cytosol)
   Genes: k141_322_1

5. ATP pyridoxal 5'-phosphotransferase (ATPX5P)
   ATP + Pyridoxamine → ADP + Pyridoxamine 5'-phosphate + H+  (cytosol)
   Genes: k141_483_1

6. CMP deaminase (CMPDAi), EC 3.5.4.12
   CMP + H2O + H+ → Ammonium + UMP  (cytosol)
   Genes: k141_2391_2 or k141_2663_2

7. CTP synthase  NH3 (CTPS1), EC 6.3.4.2
   ATP + Ammonium + UTP → ADP + CTP + 2 H+ + Phosphate  (cytosol)
   Genes: k141_1630_1

8. Dihydoorotic acid dehydrogenase NAD (DHORD6)
   (S)-Dihydroorotate + NAD+ → H+ + NADH + Orotate  (cytosol)
   Genes: k141_1530_1 and k141_1530_2

9. Deoxyribokinase (DRBK_1)
   ATP + Deoxyribose → 2-Deoxy-D-ribose 5-phosphate + ADP + H+  (cytosol)
   Genes: k141_2285_2

10. DUTP diphosphatase (DUTPDP_1)
   DUTP + H2O → DUMP + Diphosphate + H+  (cytosol)
   Genes: k141_1067_2

11. 5'-nucleotidase (dUMP) (NTD1_1)
   DUMP + H2O → Deoxyuridine + Phosphate  (cytosol)
   Genes: k141_353_16 or k141_465_2

12. Deoxyuridine kinase (ATP:Deoxyuridine) (DURIK1_1)
   ATP + Deoxyuridine → ADP + DUMP + H+  (cytosol)
   Genes: k141_465_2

13. Deoxyuridine phosphorylase (DURIPP_1)
   Deoxyuridine + Phosphate ⇌ 2-Deoxy-D-ribose 1-phosphate + Uracil  (cytosol)
   Genes: k141_2053_2

14. Purine-nucleoside phosphorylase (Deoxyadenosine) (PUNP2_1)
   Deoxyadenosine + Phosphate ⇌ 2-Deoxy-D-ribose 1-phosphate + Adenine  (cytosol)
   Genes: k141_2053_2

15. Purine-nucleoside phosphorylase (Deoxyguanosine) (PUNP4_1)
   Deoxyguanosine + Phosphate ⇌ 2-Deoxy-D-ribose 1-phosphate + Guanine  (cytosol)
   Genes: k141_2053_2

16. Purine-nucleoside phosphorylase (Deoxyinosine) (PUNP6_1)
   Deoxyinosine + Phosphate ⇌ 2-Deoxy-D-ribose 1-phosphate + Hypoxanthine  (cytosol)
   Genes: k141_2053_2

17. Purine-nucleoside phosphorylase (Inosine) (PUNP5_1)
   Inosine + Phosphate ⇌ Hypoxanthine + Alpha-D-Ribose 1-phosphate  (cytosol)
   Genes: k141_2053_2

18. Purine-nucleoside phosphorylase (Adenosine) (PUNP1_1)
   Adenosine + Phosphate ⇌ Adenine + Alpha-D-Ribose 1-phosphate  (cytosol)
   Genes: k141_2053_2

19. Purine-nucleoside phosphorylase (Xanthosine) (PUNP7_1)
   Phosphate + Xanthosine ⇌ Alpha-D-Ribose 1-phosphate + Xanthine  (cytosol)
   Genes: k141_2053_2

20. Glutamyl-tRNA synthetase (GLUTRS_3)
   ATP + L-Glutamate + TRNA (Glu) → AMP + L-Glutamyl-tRNA(Glu) + Diphosphate  (cytosol)
   Genes: k141_46_1

21. 5-Methylcytosine aminohydrolase (MCSNAH), EC 3.5.4.1
   5-Methylcytosine + H2O + H+ → Ammonium + Thymine  (cytosol)
   Genes: k141_2663_2

22. Nucleoside triphosphate pyrophosphorylase (ditp) (NTPP10_1)
   DITP(4-) + H2O → DIMP C10H12N4O7P + Diphosphate + H+  (cytosol)
   Genes: k141_2347_2

23. Nucleoside triphosphate pyrophosphorylase (xtp) (NTPP11_1)
   H2O + XTP → Diphosphate + Xanthosine 5'-phosphate + H+  (cytosol)
   Genes: k141_2347_2

24. Nucleoside triphosphate pyrophosphorylase (dgtp) (NTPP1_1)
   DGTP + H2O → DGMP + Diphosphate + H+  (cytosol)
   Genes: k141_2347_2

25. Nucleoside triphosphate pyrophosphorylase (gtp) (NTPP2_1)
   GTP + H2O → GMP + Diphosphate + H+  (cytosol)
   Genes: k141_2347_2

26. Nucleoside triphosphate pyrophosphorylase (utp) (NTPP8_1)
   H2O + UTP → Diphosphate + UMP + H+  (cytosol)
   Genes: k141_2347_2

27. Nucleoside triphosphate pyrophosphorylase (itp) (NTPP9_1)
   H2O + ITP → IMP + Diphosphate + H+  (cytosol)
   Genes: k141_2347_2

28. Purine-nucleoside phosphorylase (Guanosine) (PUNP3_1)
   Guanosine + Phosphate → Guanine + Alpha-D-Ribose 1-phosphate  (cytosol)
   Genes: k141_2053_2

29. Thymidine kinase (ATP:thymidine) (TMDK1_1)
   ATP + Thymidine → ADP + DTMP + H+  (cytosol)
   Genes: k141_465_2

30. Uridine kinase (ITP:Uridine) (URIK3_1)
   ITP + Uridine → IDP + UMP + H+  (cytosol)

31. ITP cytidine 5'-phosphotransferase (UUPP)
   Cytidine + ITP → CMP + IDP + H+  (cytosol)
   Genes: k141_676_3

Genes: k141_334_8, k141_2373_2, k141_322_1, k141_483_1, k141_2391_2, k141_2663_2, k141_1630_1, k141_1530_1, k141_1530_2, k141_2285_2, k141_465_2, k141_2053_2, k141_1067_2, k141_46_1, k141_353_16, k141_2347_2, k141_676_3